model_modified (SysBioChalmers/EnzymeConstrained_humanModels): Amino sugar and nucleotide sugar metabolism
Organism: Homo sapiens
26 reactions and 28 genes.

reaction | equation | compartment | EC | gene rule | PMID
HMR_3988 | chitobiose + H2O -> 2 N-acetylglucosamine | lysosome | 3.2.1.52 | HEXB or HEXD or HEXA | 10481922, 2423070, 6219664, 758959
HMR_4124: UDP-D-Glucuronate Carboxy-Lyase (UDP-D-Xylose-Forming) | H+ + UDP-glucuronate -> CO2 + UDP-xylose | endoplasmic reticulum | 4.1.1.35 | UXS1 | 11877387
HMR_4159 | UDP-N-acetyl-D-galactosamine <-> UDP-N-acetylglucosamine | cytosol | 5.1.3.7 | GALE | 11841944, 2820646, 656081
HMR_4526 | H2O + UDP-N-acetylglucosamine -> H+ + N-acetyl-D-mannosamine + UDP | cytosol | 5.1.3.14 | GNE | 10431835, 15748884, 3740419, 4337336, 5063602, 5417402, 9305887, 9305888
HMR_4527 | N-acetyl-D-mannosamine <-> N-acetylglucosamine | cytosol | 5.1.3.8 | RENBP | 10502668, 11098137, 3977862, 3995085, 6303311, 9990133
HMR_4524 | ATP + N-acetylglucosamine -> ADP + H+ + N-acetylglucosamine-6-phosphate | cytosol | 2.7.1.59 | NAGK | 10824116, 9523722
HMR_4629 | H2O + N-acetylglucosamine-6-phosphate -> acetate + glucosamine-6-phosphate | cytosol | 3.5.1.25 | AMDHD2 or CEMP1 | -
HMR_4299 | glucosamine-6-phosphate + H2O -> fructose-6-phosphate + H+ + NH3 | cytosol | 3.5.99.6 | GNPDA1 or GNPDA2 | 10481053, 12965206, 14484386, 7577655
HMR_4300 | fructose-6-phosphate + glutamine -> glucosamine-6-phosphate + glutamate | cytosol | 2.6.1.16 | GFPT2 or GFPT1 | 10806197, 1247594
HMR_4628 | acetyl-CoA + glucosamine-6-phosphate -> CoA + H+ + N-acetylglucosamine-6-phosphate | cytosol | 2.3.1.4 | GNPNAT1 | 10777580, 13428743, 2390284
HMR_4631 | N-acetylglucosamine-6-phosphate -> N-acetylglucosamine-1-phosphate | cytosol | 5.4.2.3 | PGM3 | 11004509, 1149741
HMR_4158 | H+ + N-acetylglucosamine-1-phosphate + UTP -> PPi + UDP-N-acetylglucosamine | cytosol | 2.7.7.23 | UAP1 or UAP1L1 | 6303311
HMR_4528 | ATP + N-acetyl-D-mannosamine -> ADP + H+ + N-acetylmannosamine-6-phosphate | cytosol | 2.7.1.60 | GNE | 10431835, 6303311
HMR_4529 | H2O + N-acetylmannosamine-6-phosphate + PEP -> N-acetylneuraminate-9-phosphate + Pi | cytosol | 2.5.1.56, 2.5.1.57 | NANS | 10749855, 11886839, 3977862, 6093772
HMR_4530 | H2O + N-acetylneuraminate-9-phosphate -> N-acetylneuraminate + Pi | cytosol | 3.1.3.29 | NANP | 16237198, 6093772, 6651781
HMR_8373 | N-acetyl-D-mannosamine + pyruvate <-> N-acetylneuraminate | cytosol | - | NPL | -
HMR_8377 | CTP + N-acetylneuraminate -> CMP-N-acetylneuraminate + PPi | cytosol | 2.7.7.43 | CMAS | -
HMR_4494 | ATP + glucosamine -> ADP + glucosamine-6-phosphate + H+ | cytosol | 2.7.1.1 | HKDC1 or HK1 or HK2 | 16906315, 7061426, 7150652, 8717435
HMR_4525 | H2O + UDP-N-acetylglucosamine -> H+ + N-acetyl-D-mannosamine + UDP | endoplasmic reticulum | 5.1.3.14 | GNE | 10431835, 15748884, 3740419, 4337336, 5063602, 5417402, 9305887, 9305888
HMR_4532 | CMP-neuNGc + PPi <-> CTP + neungc | cytosol | 2.7.7.43 | CMAS | 1577759, 422125, 4288894, 4803836, 9689047
HMR_4536 | CMP-N-acetylneuraminate + PPi <-> CTP + N-acetylneuraminate | nucleus | 2.7.7.43 | CMAS | 6084482, 9689047
HMR_7696 | dTTP + glucose-1-phosphate + H+ -> dTDP-glucose + PPi | cytosol | - | - | -
HMR_7697 | dTDP-glucose -> 4,6-dideoxy-4-oxo-dTDP-D-glucose + H2O | cytosol | 4.2.1.46 | TGDS | -
HMR_8371 | H2O + mannose-6-phosphate + PEP -> 3-deoxy-D-glycero-D-galacto-2-nonulosonic acid-9-phosphate + Pi | cytosol | - | NANS | -
HMR_8375 | chitin-component + H2O -> N-acetylglucosamine | cytosol | 3.2.1.14 | MANSC1 or CHI3L1 | -
HMR_8672 | H+ + UDP-glucuronate -> CO2 + UDP-xylose | Golgi apparatus | 4.1.1.35 | UXS1 | -

Genes: HEXB, HEXD, HEXA, UXS1, UAP1, UAP1L1, GALE, GNPDA1, GNPDA2, GFPT2, GFPT1, HKDC1, HK1, HK2, NAGK, GNE, RENBP, NANS, NANP, CMAS, GNPNAT1, AMDHD2, CEMP1, PGM3, TGDS, NPL, MANSC1, CHI3L1